One subsystem of Path2Models BMID000000142241, a genome-scale metabolic model of Leptospirillum ferriphilum (strain ML-04): 2 reactions and 1 gene.
The model assigns no subsystems; reactions are grouped by the KEGG pathway of their KEGG reaction, so a group may be only a fragment of its pathway. Arrows are two-way because the pipeline did not curate directions.

1. retinol:NAD+ oxidoreductase, EC 1.1.1.1, 1.1.1.105
   H(+) + NADH(2-) + retinal ⇌ all-trans-retinol + NAD(+)  (intracellular)
   Genes: LFML04_0384

2. retinol: NADP+ oxidoreductase, EC 1.1.1.-, 1.1.1.105, 1.1.1.300
   H(+) + retinal + NADPH ⇌ all-trans-retinol + NADP(+)  (intracellular)
   Genes: LFML04_0384

Subsystem: Retinol metabolism